Reactions with no subsystem in Pseudoflavonifractor sp. Marseille-P3106 (part 2 of 2)
Subsystem of 1871015.0 (lanl/friendlyNets), a genome-scale metabolic model of Pseudoflavonifractor sp. Marseille-P3106. It holds 205 reactions and 159 genes.

102. pyruvate ferredoxin oxidoreductase (rxn05938_c0), EC 1.2.7.1
   Reducedferredoxin + CO2 + Acetyl-CoA + H+ <-> Oxidizedferredoxin + CoA + Pyruvate  (cytosol)
   Genes: MBU5436357.1 or MBU5436094.1

103. CTP:pyruvate 2-O-phosphotransferase (rxn00411_c0), EC 2.7.1.40
   Pyruvate + CTP -> Phosphoenolpyruvate + H+ + CDP  (cytosol)
   Genes: MBU5435944.1

104. pyruvate carboxylase (rxn11274_c0)
   H2O + ATP + CO2 + Pyruvate -> ADP + Phosphate + Oxaloacetate + 2 H+  (cytosol)

105. anteisopentadecanoyl-lipoteichoic acid synthesis (n=24), linked, N-acetylglucosamine substituted (rxn10314_c0), EC 2.7.8.-
   Anteisopentadecanoyllipoteichoic acid (n=24), linked, unsubstituted + 24 UDP-N-acetylglucosamine <-> Anteisopentadecanoyllipoteichoic acid (n=24), linked, N-acetyl-D-glucosamine + 24 UDP  (cytosol)
   Genes: MBU5434526.1

106. Undecaprenyl-diphospho-N-acetylmuramoyl-(N-acetylglucosamine)- (rxn03406_c0), EC 6.3.1.2
   Undecaprenyl-diphospho-N-acetylmuramoyl-(N-acetylglucosamine)-L-alanyl-D-glutamyl-L-lysyl-D-alanyl-D-alanine + ATP + NH3 -> Undecaprenyl-diphospho-N-acetylmuramoyl-(N-acetylglucosamine)-L-alanyl-D-glutaminyl-L-lysyl-D-alanyl-D-alanine + ADP + Phosphate + H+  (cytosol)
   Genes: MBU5434516.1

107. guanylate kinase (GMP:dATP) (rxn09562_c0)
   H+ + dATP + GMP <-> GDP + dADP  (cytosol)
   Genes: MBU5434792.1

108. 6-methyl-3-hydroxy-octanoyl-ACP hydro-lyase (rxn05365_c0), EC 4.2.1.0
   6-methyl-3-hydroxy-octanoyl-ACP <-> 6-methyl-trans-oct-2-enoyl-ACP + H2O  (cytosol)
   Genes: MBU5436328.1 or MBU5436179.1

109. RNA transcription (rxn13784_c0)
   -> RNA transcription  (cytosol)
   Genes: MBU5434153.1 and MBU5435376.1 and MBU5434178.1 and MBU5434598.1 and MBU5436231.1 and MBU5434153.1 and MBU5435213.1

110. isotetradecanoyl-UDP-glucosyltransferase (monoglucosyl) (rxn10285_c0)
   1,2-Diisotetradecanoyl-sn-glycerol + UDP-glucose <-> Monoglucosyl-1,2 diisotetradecanoylglycerol + UDP  (cytosol)
   Genes: MBU5436343.1

111. isotetradecanoyl-UDP-glucosyltransferase (diglucosyl) (rxn10276_c0)
   UDP-glucose + Monoglucosyl-1,2 diisotetradecanoylglycerol <-> Diglucosyl-1,2 diisotetradecanoylglycerol + UDP  (cytosol)
   Genes: MBU5436343.1

112. murein D,D-carboxypeptidase (murein5p4p) (periplasm) (rxn08893_c0), EC 3.4.16.4
   two linked disacharide pentapeptide and tetrapeptide murein units (uncrosslinked, middle of chain) + H2O <-> D-Alanine + two linked disacharide tetrapeptide murein units (uncrosslinked, middle of chain)  (cytosol)
   Genes: MBU5434812.1 or MBU5434986.1 or MBU5435752.1 or MBU5434747.1

113. D-alanine-poly(phosphoribitol) ligase (rxn10191_c0), EC 6.1.1.13
   Prenol-45n teichoic acid + 45 ATP + 45 D-Alanine -> Prenol-45n teichoic acid-alanine substituted + 45 PPi + 45 AMP + 90 H+  (cytosol)
   Genes: MBU5435433.1

114. murein D,D-carboxypeptidase (murein5px4p) (periplasm) (rxn08890_c0), EC 3.4.16.4
   two disacharide linked murein units, pentapeptide crosslinked tetrapeptide (A2pm->D-ala) (middle of chain) + H2O <-> D-Alanine + two disacharide linked murein units, tetrapeptide corsslinked tetrapeptide (A2pm->D-ala) (middle of chain)  (cytosol)
   Genes: MBU5434812.1 or MBU5434986.1 or MBU5435752.1 or MBU5434747.1

115. stearoyl-lipoteichoic acid synthesis (n=24), unlinked, D-alanine substituted (rxn10318_c0)
   24 ATP + 24 D-Alanine + Stearoyllipoteichoic acid (n=24), linked, unsubstituted -> 24 PPi + 24 AMP + 48 H+ + Stearoyllipoteichoic acid (n=24), linked, D-alanine substituted  (cytosol)

116. murein D,D-endopeptidase (murein4px4p) (periplasm) (rxn08895_c0)
   two disacharide linked murein units, tetrapeptide corsslinked tetrapeptide (A2pm->D-ala) (middle of chain) + H2O <-> two linked disacharide tetrapeptide murein units (uncrosslinked, middle of chain)  (cytosol)
   Genes: MBU5434812.1 or MBU5434986.1 or MBU5435752.1 or MBU5434747.1

117. 3-hydroxyacyl-[acyl-carrier-protein] dehydratase (n-C18:1) (rxn07980_c0), EC 4.2.1.61
   (R)-3-hydroxy-cis-vacc-11-enoyl-[acyl-carrier protein] <-> trans-3-cis-11-vacceoyl-[acyl-carrier protein] + H2O  (cytosol)
   Genes: MBU5436328.1 or MBU5436179.1

118. CDP-diacylglycerol synthetase (n-C12:0) (rxn08306_c0), EC 2.7.7.41
   1,2-didodecanoyl-sn-glycerol 3-phosphate + CTP -> CDP-1,2-didodecanoylglycerol + PPi + H+  (cytosol)
   Genes: MBU5434644.1

119. aldehyde dehydrogenase (aminoacetaldehyde, NAD) (rxn05735_c0)
   Aminoacetaldehyde + H2O + NAD -> NADH + Glycine + 2 H+  (cytosol)
   Genes: MBU5435983.1 or MBU5435400.1

120. aminopeptidase (rxn12643_c0), EC 3.4.13.18
   Ala-Leu + H2O -> L-Alanine + L-Leucine  (cytosol)
   Genes: MBU5436238.1 or MBU5434197.1

121. Protein biosynthesis (rxn13782_c0)
   -> Protein biosynthesis  (cytosol)
   Genes: (MBU5435390.1 and MBU5434171.1 and MBU5435211.1 and MBU5435876.1 and MBU5434932.1 and MBU5434496.1 and MBU5436257.1 and MBU5435305.1 and MBU5436242.1 and MBU5436244.1 and MBU5434603.1 and MBU5434192.1 and MBU5436247.1 and MBU5434246.1 and MBU5435845.1 and MBU5436234.1 and MBU5435905.1 and MBU5435391.1 and MBU5436253.1 and MBU5434343.1 and MBU5434245.1 and MBU5436256.1 and MBU5436261.1 and MBU5435904.1 and MBU5436260.1 and MBU5434220.1 and MBU5434852.1 and MBU5435860.1 and MBU5436250.1 and MBU5435377.1 and MBU5435341.1 and (MBU5434684.1 or MBU5434525.1) and MBU5436258.1 and MBU5436248.1 and MBU5435228.1 and MBU5436241.1 and MBU5434829.1 and MBU5436259.1 and MBU5434190.1 and MBU5434491.1 and MBU5435639.1 and MBU5436254.1 and MBU5434788.1 and MBU5435403.1 and MBU5436251.1 and MBU5434880.1 and MBU5434495.1 and MBU5436245.1 and MBU5435852.1 and MBU5436246.1 and MBU5435878.1 and MBU5436235.1 and MBU5434156.1 and MBU5434896.1 and MBU5435245.1 and MBU5436243.1 and MBU5436230.1 and MBU5436232.1 and MBU5434524.1 and MBU5434591.1 and MBU5434639.1 and MBU5434155.1 and MBU5434895.1 and MBU5436233.1 and MBU5436255.1 and MBU5435411.1 and MBU5436252.1 and MBU5435307.1 and MBU5436249.1) or MBU5434497.1 or MBU5434154.1 or MBU5435343.1 or MBU5434494.1

122. stearoyl-UDP-glucosyltransferase (monoglucosyl) (rxn10282_c0)
   1,2-Diacyl-sn-glycerol dioctadecanoyl + UDP-glucose <-> Monoglucosyl-1,2 distearoylglycerol + UDP  (cytosol)
   Genes: MBU5436343.1

123. stearoyl-UDP-glucosyltransferase (diglucosyl) (rxn10273_c0)
   UDP-glucose + Monoglucosyl-1,2 distearoylglycerol <-> Diglucosyl-1,2 distearoylglycerol + UDP  (cytosol)
   Genes: MBU5436343.1

124. stearoyl-lipoteichoic acid synthesis (n=24), linked, unsubstituted (rxn10291_c0), EC 2.7.8.12
   24 CDPglycerol + Diglucosyl-1,2 distearoylglycerol -> 24 CMP + 24 H+ + Stearoyllipoteichoic acid (n=24), linked, unsubstituted  (cytosol)

125. stearoyl-lipoteichoic acid synthesis (n=24), linked, N-acetylglucosamine substituted (rxn10309_c0), EC 2.7.8.-
   Stearoyllipoteichoic acid (n=24), linked, unsubstituted + 24 UDP-N-acetylglucosamine <-> Stearoyllipoteichoic acid (n=24), linked, N-acetyl-D-glucosamine + 24 UDP  (cytosol)
   Genes: MBU5434526.1

126. stearoyl-lipoteichoic acid synthesis (n=24), linked, glucose substituted (rxn10300_c0), EC 2.4.1.52
   24 UDP-glucose + Stearoyllipoteichoic acid (n=24), linked, unsubstituted -> 24 UDP + Stearoyllipoteichoic acid (n=24), linked, glucose substituted  (cytosol)

127. polyphosphate kinase (rxn09176_c0), EC 2.7.4.1
   ATP + Phosphate <-> ADP + PPi  (cytosol)
   Genes: MBU5435732.1

128. dTDP-6-deoxy-L-mannose:NADP+ 4-oxidoreductase (rxn03269_c0), EC 1.1.1.133
   GDP-L-rhamnose + NADP <-> GDP-4-oxo-L-rhamnose + NADPH + H+  (cytosol)
   Genes: MBU5435697.1

129. aldehyde dehydrogenase (glyoxylate, NAD) (rxn05734_c0)
   Glyoxalate + H2O + NAD <-> Oxalate + NADH + 2 H+  (cytosol)
   Genes: MBU5435983.1 or MBU5435400.1

130. CDP-diacylglycerol synthetase (n-C16:1) (rxn08310_c0), EC 2.7.7.41
   1,2-dihexadec-9-enoyl-sn-glycerol 3-phosphate + CTP -> CDP-1,2-dihexadec-9-enoylglycerol + PPi + H+  (cytosol)
   Genes: MBU5434644.1

131. anteisopentadecanoyl-phosphatidate cytidylyltransferase (rxn10224_c0), EC 2.7.7.41
   1,2-dianteisopentadecanoyl-sn-glycerol 3-phosphate + CTP -> PPi + H+ + CDP-1,2-dianteisopentadecanoylglycerol  (cytosol)
   Genes: MBU5434644.1

132. N-Acetyl-D-glucosamine(anhydrous)N-Acetylmuramyl-tripeptide amidase (rxn08073_c0)
   N-Acetyl-D-glucosamine(anhydrous)N-Acetylmuramyl-tripeptide + H2O <-> L-alanine-D-glutamate-meso-2,6-diaminoheptanedioate + N-Acetyl-D-glucosamine(anhydrous)N-Acetylmuramic acid  (cytosol)
   Genes: MBU5434768.1 or MBU5434481.1 or MBU5434556.1

133. anhydrous-N-Acetylmuramyl-tripeptide amidase (rxn08123_c0)
   1,6-anhydrous-N-Acetylmuramyl-tripeptide + H2O <-> 1,6-anhydrous-N-Acetylmuramate + L-alanine-D-glutamate-meso-2,6-diaminoheptanedioate  (cytosol)
   Genes: MBU5434768.1 or MBU5434481.1 or MBU5434556.1

134. anhydrous-N-Acetylmuramyl-tetrapeptide amidase (rxn08124_c0)
   1,6-anhydrous-N-Acetylmuramyl-tetrapeptide + H2O <-> L-alanine-D-glutamate-meso-2,6-diaminoheptanedioate-D-alanine + 1,6-anhydrous-N-Acetylmuramate  (cytosol)
   Genes: MBU5434768.1 or MBU5434481.1 or MBU5434556.1

135. N-Acetyl-D-glucosamine(anhydrous)N-Acetylmuramyl-tetrapeptide amidase (rxn08076_c0)
   N-Acetyl-D-glucosamine(anhydrous)N-Acetylmuramyl-tetrapeptide + H2O <-> L-alanine-D-glutamate-meso-2,6-diaminoheptanedioate-D-alanine + N-Acetyl-D-glucosamine(anhydrous)N-Acetylmuramic acid  (cytosol)
   Genes: MBU5434768.1 or MBU5434481.1 or MBU5434556.1

136. Lysophospholipase L2 (2-acylglycerophosphoglycerol, n-C14:1) (rxn08847_c0), EC 3.1.1.5
   2-Acyl-sn-glycero-3-phosphoglycerol tetradec-7-enoyl + H2O -> H+ + Glycerophosphoglycerol + tetradecenoate  (cytosol)
   Genes: MBU5434438.1

137. 1-Deoxy-D-xylulose kinase (rxn08380_c0), EC 2.7.1.-
   1-Deoxy-D-xylulose + ATP -> ADP + H+ + 1-deoxy-D-xylulose5-phosphate  (cytosol)
   Genes: MBU5435775.1

138. isoheptadecanoyl-UDP-glucosyltransferase (monoglucosyl) (rxn10283_c0)
   1,2-Diisoheptadecanoyl-sn-glycerol + UDP-glucose <-> Monoglucosyl-1,2 diisoheptadecanoylglycerol + UDP  (cytosol)
   Genes: MBU5436343.1

139. isoheptadecanoyl-UDP-glucosyltransferase (diglucosyl) (rxn10274_c0)
   UDP-glucose + Monoglucosyl-1,2 diisoheptadecanoylglycerol <-> Diglucosyl-1,2 diisoheptadecanoylglycerol + UDP  (cytosol)
   Genes: MBU5436343.1

140. 1-octadec-7-enoyl-sn-glycerol 3-phosphate O-acyltransferase (n-C18:1) (rxn08089_c0), EC 2.3.1.51
   Octadecenoyl-ACP + H+ + 1-octadec-11-enoyl-sn-glycerol 3-phosphate -> 1,2-dioctadec-11-enoyl-sn-glycerol 3-phosphate + ACP  (cytosol)
   Genes: MBU5434807.1

141. CDP-diacylglycerol synthetase (n-C18:1) (rxn08312_c0), EC 2.7.7.41
   CTP + 1,2-dioctadec-11-enoyl-sn-glycerol 3-phosphate -> PPi + H+ + CDP-1,2-dioctadec-11-enoylglycerol  (cytosol)
   Genes: MBU5434644.1

142. 13-methyl-3-hydroxy-tetra-decanoyl-ACP hydro-lyase (rxn05402_c0), EC 4.2.1.0
   13-methyl-3-hydroxy-tetra-decanoyl-ACP <-> 13-methyl-trans-tetra-dec-2-enoyl-ACP + H2O  (cytosol)
   Genes: MBU5436328.1 or MBU5436179.1

143. anteisoheptadecanoyl-phosphatidate cytidylyltransferase (rxn10221_c0), EC 2.7.7.41
   1,2-dianteisoheptadecanoyl-sn-glycerol 3-phosphate + CTP -> CDP-1,2-dianteisoheptadecanoylglycerol + PPi + H+  (cytosol)
   Genes: MBU5434644.1

144. 3-hydroxyacyl-[acyl-carrier-protein] dehydratase (n-C18:0) (rxn07979_c0), EC 4.2.1.61
   R-3-Hydroxyoctadecanoyl-acyl-carrierprotein- <-> trans-octadec-2-enoyl-[acyl-carrier protein] + H2O  (cytosol)
   Genes: MBU5436328.1 or MBU5436179.1

145. Trimethylamine N-oxide reductase (demethylmenaquinol 8) (rxn09315_c0)
   (CH3)3NO + 2-Demethylmenaquinol 8 + H+ <-> (CH3)3N + 2-Demethylmenaquinone 8 + H2O  (cytosol)
   Genes: MBU5434054.1 or MBU5435461.1

146. Dimethyl sulfoxide reductase (Demethylmenaquinol 8) (rxn08356_c0)
   DMSO + 2-Demethylmenaquinol 8 <-> H2O + Methyl sulfide + 2-Demethylmenaquinone 8  (cytosol)
   Genes: MBU5434054.1 or MBU5435461.1

147. Dimethyl sulfoxide reductase (Menaquinol 8) (rxn08354_c0)
   DMSO + Menaquinol 8 <-> Methyl sulfide + H2O + Menaquinone 8  (cytosol)
   Genes: MBU5434054.1 or MBU5435461.1

148. L-Lactate dehydrogenase (menaquinone) (rxn08793_c0), EC 1.1.2.3
   Menaquinone 8 + L-Lactate -> Menaquinol 8 + Pyruvate  (cytosol)
   Genes: MBU5434695.1

149. S-adenosylmethione:2-demethylmenaquinone methyltransferase (rxn10094_c0)
   S-Adenosyl-L-methionine + 2-Demethylmenaquinone 8 -> S-Adenosyl-homocysteine + H+ + Menaquinone 8  (cytosol)

150. Cobalt-precorrin-2 C(20)-methyltransferase (rxn04046_c0), EC 2.1.1.151
   S-Adenosyl-L-methionine + 2 H+ + Cobalt-precorrin 2 <-> S-Adenosyl-homocysteine + Cobalt-precorrin 3  (cytosol)
   Genes: MBU5434731.1

151. 3-Oxooctodecanoyl-ACP:malonyl-[acyl-carrier-protein] C-acyltransferase (decarboxylating) (rxn05460_c0), EC 2.3.1.0
   hexadecanoyl-acp + Malonyl-acyl-carrierprotein- -> CO2 + ACP + 3-Oxooctodecanoyl-ACP  (cytosol)
   Genes: MBU5436178.1

152. 3-Hydroxyoctodecanoyl-ACP:NADP+ oxidoreductase (rxn05461_c0), EC 1.1.1.0
   3-Oxooctodecanoyl-ACP + NADPH + H+ <-> 3-Hydroxyoctodecanoyl-ACP + NADP  (cytosol)
   Genes: MBU5436177.1

153. trans-Octodec-2-enoyl-ACP hydro-lyase (rxn05462_c0), EC 4.2.1.0
   3-Hydroxyoctodecanoyl-ACP <-> trans-Octodec-2-enoyl-ACP + H2O  (cytosol)
   Genes: MBU5436328.1 or MBU5436179.1

154. isopentadecanoyl-lipoteichoic acid synthesis (n=24), linked, N-acetylglucosamine substituted (rxn10313_c0), EC 2.7.8.-
   Isopentadecanoyllipoteichoic acid (n=24), linked, unsubstituted + 24 UDP-N-acetylglucosamine <-> Isopentadecanoyllipoteichoic acid (n=24), linked, N-acetyl-D-glucosamine + 24 UDP  (cytosol)
   Genes: MBU5434526.1

155. 9-methyl-3-hydroxy-decanoyl-ACP hydro-lyase (rxn05394_c0), EC 4.2.1.0
   9-methyl-3-hydroxy-decanoyl-ACP <-> 9-methyl-trans-dec-2-enoyl-ACP + H2O  (cytosol)
   Genes: MBU5436328.1 or MBU5436179.1

156. Lysophospholipase L2 (2-acylglycerophosphoethanolamine, n-C14:1) (rxn08840_c0), EC 3.1.1.5
   2-Acyl-sn-glycero-3-phosphoethanolamine tetradec-7-enoyl + H2O -> H+ + Glycerophosphoethanolamine + tetradecenoate  (cytosol)
   Genes: MBU5434438.1

157. CDP-diacylglycerol synthetase (n-C16:0) (rxn08309_c0), EC 2.7.7.41
   1,2-dihexadecanoyl-sn-glycerol 3-phosphate + CTP -> PPi + H+ + CDP-1,2-dihexadecanoylglycerol  (cytosol)
   Genes: MBU5434644.1

158. PPTT (rxn03892_c0), EC 2.5.1.-, 2.5.1.33
   Isopentenyldiphosphate + pendp -> PPi + H+ + all-trans-Hexaprenyl diphosphate  (cytosol)
   Genes: MBU5434579.1

159. trans-hexaprenyltranstransferase (rxn03891_c0), EC 2.5.1.-, 2.5.1.30
   Isopentenyldiphosphate + all-trans-Hexaprenyl diphosphate -> all-trans-Heptaprenyl diphosphate + PPi + H+  (cytosol)
   Genes: MBU5434579.1

160. rxn12008 (rxn12008_c0), EC 2.5.1.-
   Isopentenyldiphosphate + all-trans-Heptaprenyl diphosphate -> Farnesylfarnesylgeraniol + PPi + H+  (cytosol)

161. Lysophospholipase L1 (2-acylglycerophosphoethanolamine, n-C18:0) (periplasm) (rxn08808_c0), EC 3.1.1.5
   H2O + H+ + L-2-Lysophosphatidylethanolamine -> Glycerophosphoethanolamine + ocdca  (cytosol)
   Genes: MBU5434438.1

162. D-glucose-6-phosphate aldose-ketose-isomerase (rxn00558_c0), EC 5.3.1.9
   D-glucose-6-phosphate <-> D-fructose-6-phosphate  (cytosol)
   Genes: MBU5435897.1

163. isohexadecanoyl-UDP-glucosyltransferase (monoglucosyl) (rxn10288_c0)
   1,2-Diisohexadecanoyl-sn-glycerol + UDP-glucose <-> UDP + Monoglucosyl-1,2 diisohexadecanoylglycerol  (cytosol)
   Genes: MBU5436343.1

164. isohexadecanoyl-UDP-glucosyltransferase (diglucosyl) (rxn10279_c0)
   Monoglucosyl-1,2 diisohexadecanoylglycerol + UDP-glucose <-> Diglucosyl-1,2 diisohexadecanoylglycerol + UDP  (cytosol)
   Genes: MBU5436343.1

165. palmitoyl-UDP-glucosyltransferase (monoglucosyl) (rxn10280_c0)
   1,2-Diacyl-sn-glycerol dihexadecanoyl + UDP-glucose <-> UDP + Monoglucosyl-1,2 dipalmitoylglycerol  (cytosol)
   Genes: MBU5436343.1

166. palmitoyl-UDP-glucosyltransferase (diglucosyl) (rxn10271_c0)
   Monoglucosyl-1,2 dipalmitoylglycerol + UDP-glucose <-> Diglucosyl-1,2 dipalmitoylglycerol + UDP  (cytosol)
   Genes: MBU5436343.1

167. isopentadecanoyl-phosphatidate cytidylyltransferase (rxn10223_c0), EC 2.7.7.41
   1,2-diisopentadecanoyl-sn-glycerol 3-phosphate + CTP -> PPi + H+ + CDP-1,2-diisopentadecanoylglycerol  (cytosol)
   Genes: MBU5434644.1

168. Dihydrolipoamide:NAD+ oxidoreductase (rxn01241_c0), EC 1.8.1.4
   NAD + Dihydrolipoamide <-> Lipoamide + NADH + H+  (cytosol)
   Genes: MBU5434145.1 or MBU5434332.1

169. isohexadecanoyl-lipoteichoic acid synthesis (n=24), linked, N-acetylglucosamine substituted (rxn10315_c0), EC 2.7.8.-
   Isohexadecanoyllipoteichoic acid (n=24), linked, unsubstituted + 24 UDP-N-acetylglucosamine <-> Isohexadecanoyllipoteichoic acid (n=24), linked, N-acetyl-D-glucosamine + 24 UDP  (cytosol)
   Genes: MBU5434526.1

170. Lysophospholipase L2 (2-acylglycerophosphotidate, n-C14:1) (rxn08819_c0), EC 3.1.1.5
   2-tetradec-7-enoyl-sn-glycerol 3-phosphate + H2O -> 2 H+ + Glycerol-3-phosphate + tetradecenoate  (cytosol)
   Genes: MBU5434438.1

171. murein D,D-endopeptidase (murein4px4px4p) (periplasm) (rxn08898_c0)
   three disacharide linked murein units (tetrapeptide crosslinked tetrapeptide (A2pm->D-ala) & tetrapeptide corsslinked tetrapeptide (A2pm->D-ala)) (middle of chain) + H2O <-> three disacharide linked murein units (tetrapeptide crosslinked tetrapeptide (A2pm->D-ala), one uncrosslinked tetrapaptide) (middle of chain)  (cytosol)
   Genes: MBU5434812.1 or MBU5434986.1 or MBU5435752.1 or MBU5434747.1

172. Undecaprenyl-diphospho-N-acetylmuramoyl-(N-acetylglucosamine)- (rxn03409_c0), EC 6.3.1.2
   ATP + NH3 + Undecaprenyl-diphospho-N-acetylmuramoyl--N-acetylglucosamine-L-ala-D-glu-meso-2-6-diaminopimeloyl-D-ala-D-ala -> Undecaprenyl-diphospho-N-acetylmuramoyl-(N-acetylglucosamine)-L-alanyl-D-glutaminyl-meso-2,6-diaminopimeloyl-D-alanyl-D-alanine + ADP + Phosphate + H+  (cytosol)
   Genes: MBU5434516.1

173. isopentadecanoyl-UDP-glucosyltransferase (monoglucosyl) (rxn10286_c0)
   1,2-Diisopentadecanoyl-sn-glycerol + UDP-glucose <-> UDP + Monoglucosyl-1,2 diisopentadecanoylglycerol  (cytosol)
   Genes: MBU5436343.1

174. isopentadecanoyl-UDP-glucosyltransferase (diglucosyl) (rxn10277_c0)
   Monoglucosyl-1,2 diisopentadecanoylglycerol + UDP-glucose <-> Diglucosyl-1,2 diisopentadecanoylglycerol + UDP  (cytosol)
   Genes: MBU5436343.1

175. Maltodextrin phosphorylase (maltohexaose) (rxn08942_c0)
   Phosphate + Maltohexaose <-> Glucose-1-phosphate + Maltopentaose  (cytosol)
   Genes: MBU5434991.1

176. Maltodextrin phosphorylase (maltopentaose) (rxn08941_c0)
   Maltopentaose + Phosphate <-> Glucose-1-phosphate + Maltotetraose  (cytosol)
   Genes: MBU5434991.1

177. 1,4-alpha-glucan-branching enzyme (rxn05740_c0)
   Phosphate + Glycogen <-> Glucose-1-phosphate + glycogen(n-1)  (cytosol)
   Genes: MBU5434991.1

178. glycogen synthase (ADPGlc) (rxn08615_c0), EC 2.4.1.21
   glycogen(n-1) + ADPglucose <-> Glycogen + ADP  (cytosol)
   Genes: MBU5434990.1

179. 3-hydroxyacyl-[acyl-carrier-protein] dehydratase (n-C14:1) (rxn07977_c0), EC 4.2.1.61
   (R)-3-hydroxy-cis-myristol-7-eoyl-[acyl-carrier protein] <-> trans-3-cis-7-myristoleoyl-[acyl-carrier protein] + H2O  (cytosol)
   Genes: MBU5436328.1 or MBU5436179.1

180. myristoyl-UDP-glucosyltransferase (monoglucosyl) (rxn10281_c0)
   1,2-Diacyl-sn-glycerol ditetradecanoyl + UDP-glucose <-> UDP + Monoglucosyl-1,2 dimyristoylglycerol  (cytosol)
   Genes: MBU5436343.1

181. myristoyl-UDP-glucosyltransferase (diglucosyl) (rxn10272_c0)
   Monoglucosyl-1,2 dimyristoylglycerol + UDP-glucose <-> Diglucosyl-1,2 dimyristoylglycerol + UDP  (cytosol)
   Genes: MBU5436343.1

182. myristoyl-lipoteichoic acid synthesis (n=24), linked, N-acetylglucosamine substituted (rxn10308_c0), EC 2.7.8.-
   Myristoyllipoteichoic acid (n=24), linked, unsubstituted + 24 UDP-N-acetylglucosamine <-> Myristoyllipoteichoic acid (n=24), linked, N-acetyl-D-glucosamine + 24 UDP  (cytosol)
   Genes: MBU5434526.1

183. Cystathionine L-homocysteine-lyase (deaminating) (rxn00950_c0), EC 4.4.1.8
   Cystathionine + H2O -> NH3 + Pyruvate + Homocysteine  (cytosol)
   Genes: MBU5435179.1

184. isoheptadecanoyl-phosphatidate cytidylyltransferase (rxn10220_c0), EC 2.7.7.41
   1,2-diisoheptadecanoyl-sn-glycerol 3-phosphate + CTP -> PPi + H+ + CDP-1,2-diisoheptadecanoylglycerol  (cytosol)
   Genes: MBU5434644.1

185. isotetradecanoyl-lipoteichoic acid synthesis (n=24), linked, N-acetylglucosamine substituted (rxn10312_c0), EC 2.7.8.-
   Isotetradecanoyllipoteichoic acid (n=24), linked, unsubstituted + 24 UDP-N-acetylglucosamine <-> Isotetradecanoyllipoteichoic acid (n=24), linked, N-acetyl-D-glucosamine + 24 UDP  (cytosol)
   Genes: MBU5434526.1

186. polyphosphate kinase (rxn00104_c0), EC 2.7.4.1
   ATP + PPi + H+ <-> ADP + Triphosphate  (cytosol)
   Genes: MBU5435732.1

187. adenylate kinase (Inorganic triphosphate) (rxn10052_c0)
   AMP + Triphosphate <-> ADP + PPi  (cytosol)
   Genes: MBU5436239.1

188. rxn42230_c0, EC 2.5.1.17
   Reduced-Flavoproteins + 2 Cbi(II) + 2 ATP <-> Oxidized-Flavoproteins + 3 H+ + 2 Triphosphate + 2 Adenosyl cobinamide  (cytosol)
   Genes: MBU5436143.1

189. Nucleoside triphosphate pyrophosphorylase (dttp) (rxn09014_c0), EC 3.6.1.-
   H2O + TTP -> PPi + 2 H+ + dTMP  (cytosol)
   Genes: MBU5435922.1

190. (S)-2-Aceto-2-hydroxybutanoate pyruvate-lyase (carboxylating) (rxn03194_c0), EC 2.2.1.6
   2-Oxobutyrate + 2-Hydroxyethyl-ThPP <-> TPP + 2-Aceto-2-hydroxybutanoate  (cytosol)
   Genes: MBU5435972.1 and MBU5435971.1

191. rxn04132 (rxn04132_c0)
   5-Hydroxyisourate + H2O -> CO2 + H+ + (R)-Allantoin  (cytosol)

192. rxn04133 (rxn04133_c0)
   H2O + 5-Hydroxyisourate -> Allantoin + CO2 + H+  (cytosol)

193. RXN-13329 (rxn23589_c0)
   NH3 + Glyoxalate -> Iminoglycine + H2O  (cytosol)

194. O-Succinylbenzoyl-CoA 1,4-dihydroxy-2-naphthoate-lyase (rxn02898_c0), EC 4.1.3.36
   Succinylbenzoyl-CoA -> CoA + 1-4-Dihydroxy-2-naphthoate  (cytosol)

195. TECA4S (rxn10197_c0)
   30 UDP-N-acetyl-D-galactosamine + H2O + 30 UDP-glucose -> 30 UDP + 30 H+ + 30 UMP + tcam  (cytosol)

196. diacylglycerol kinase (n-C18:0) (rxn08299_c0), EC 2.7.1.107
   ATP + 1,2-Diacyl-sn-glycerol dioctadecanoyl -> ADP + 1,2-dioctadecanoyl-sn-glycerol 3-phosphate  (cytosol)

197. CDP-diacylglycerol synthetase (n-C18:0) (rxn08311_c0), EC 2.7.7.41
   1,2-dioctadecanoyl-sn-glycerol 3-phosphate + CTP -> CDP-1,2-dioctadecanoylglycerol + PPi + H+  (cytosol)
   Genes: MBU5434644.1

198. Phosphatidylserine syntase (n-C18:0) (rxn09210_c0), EC 2.7.8.8
   L-Serine + CDP-1,2-dioctadecanoylglycerol -> CMP + 2 H+ + phosphatidylserine dioctadecanoyl  (cytosol)

199. Phosphatidylserine decarboxylase (n-C18:0) (rxn09202_c0), EC 4.1.1.65
   phosphatidylserine dioctadecanoyl + 2 H+ -> CO2 + phosphatidylethanolamine dioctadecanoyl  (cytosol)

200. Adenosine 3',5'-bisphosphate 3'-phosphohydrolase (rxn00137_c0), EC 3.1.3.7
   H2O + Adenosine 3-5-bisphosphate -> Phosphate + AMP  (cytosol)

201. CDP-glycerol:poly(glycerophosphate) glycerophosphotransferase (rxn10192_c0), EC 2.7.8.12
   45 CDPglycerol + N-Acetyl-beta-D-mannosaminyl-1,4-N-acetyl-D- glucosaminyldiphosphoundecaprenol -> 45 CMP + 45 H+ + Prenol-45n teichoic acid  (cytosol)

202. Poly(glycerol-phosphate) alpha-glucosyltransferase (rxn10193_c0), EC 2.4.1.52
   45 UDP-glucose + Prenol-45n teichoic acid -> 45 UDP + Prenol-45n teichoic acid-glucose substituted  (cytosol)

203. CYSTATHIONASE-RXN (rxn19346_c0)
   H2O + (2R)-2-azaniumyl-4-{[(2R)-2-azaniumyl-2-carboxylatoethyl]sulfanyl}butanoate -> L-Cysteine + L-Homoserine  (cytosol)

204. biotin-carboxyl-carrier-protein:carbon-dioxide ligase (ADP-forming) (rxn06672_c0), EC 6.3.4.14
   H2CO3 + Holo-[carboxylase] + ATP -> Carboxybiotin-carboxyl-carrier protein + ADP + Phosphate + H+  (cytosol)
   Genes: MBU5436170.1 and MBU5436171.1

205. Acetyl-CoA:carbon-dioxide ligase (ADP-forming) (rxn06673_c0), EC 6.4.1.2
   Acetyl-CoA + Carboxybiotin-carboxyl-carrier protein -> Malonyl-CoA + Holo-[carboxylase]  (cytosol)
   Genes: MBU5436173.1 and MBU5436172.1